C_symbiosum (DriesClose/Validation-PaRMMoSaHN): 4-hydroxybenzoate biosynthesis III (plants)
Organism: an organism or community that the file does not name
38 reactions and 6 genes.

1. Succinyl-CoA:acetyl-CoA C-acyltransferase, EC 2.3.1.9, 2.3.1.16
   CoA + 3-Oxoadipyl-CoA => Acetyl-CoA + Succinyl-CoA  (cytosol)
   Genes: NOEMGP_10645 or NOEMGP_14215 or NOEMGP_15040

2. acetyl-CoA:propanoyl-CoA 2-C-acetyltransferase, EC 2.3.1.9, 2.3.1.16
   Acetyl-CoA + Propionyl-CoA <=> CoA + 2-Methylacetoacetyl-CoA  (cytosol)
   Genes: NOEMGP_10645 or NOEMGP_14215 or NOEMGP_15040

3. butanoyl-CoA:acetyl-CoA C-butanoyltransferase, EC 2.3.1.9, 2.3.1.16
   Acetyl-CoA + Butyryl-CoA <=> CoA + 3-Oxohexanoyl-CoA  (cytosol)
   Genes: NOEMGP_10645 or NOEMGP_14215 or NOEMGP_15040

4. (S)-Hydroxyhexanoyl-CoA:NAD+ oxidoreductase, EC 1.1.1.35
   NAD + (S)-Hydroxyhexanoyl-CoA <=> H+ + NADH + 3-Oxohexanoyl-CoA  (cytosol)
   Genes: NOEMGP_10635 or NOEMGP_14205 or NOEMGP_15045

5. Octanoyl-CoA:acetyl-CoA C-acyltransferase, EC 2.3.1.9, 2.3.1.16
   Acetyl-CoA + Octanoyl-CoA <=> CoA + 3-Oxodecanoyl-CoA  (cytosol)
   Genes: NOEMGP_10645 or NOEMGP_14215 or NOEMGP_15040

6. (S)-Hydroxydecanoyl-CoA:NAD+ oxidoreductase, EC 1.1.1.35
   NAD + (S)-Hydroxydecanoyl-CoA <=> H+ + NADH + 3-Oxodecanoyl-CoA  (cytosol)
   Genes: NOEMGP_10635 or NOEMGP_14205 or NOEMGP_15045

7. myristoyl-CoA:acetylCoA C-myristoyltransferase, EC 2.3.1.9, 2.3.1.16
   Acetyl-CoA + Myristoyl-CoA <=> CoA + 3-Oxopalmitoyl-CoA  (cytosol)
   Genes: NOEMGP_10645 or NOEMGP_14215 or NOEMGP_15040

8. (S)-3-Hydroxyhexadecanoyl-CoA:NAD+ oxidoreductase, EC 1.1.1.35
   NAD + (S)-3-Hydroxyhexadecanoyl-CoA <=> H+ + NADH + 3-Oxopalmitoyl-CoA  (cytosol)
   Genes: NOEMGP_10635 or NOEMGP_14205 or NOEMGP_15045

9. Decanoyl-CoA:acetyl-CoA C-acyltransferase, EC 2.3.1.9, 2.3.1.16
   Acetyl-CoA + Decanoyl-CoA <=> CoA + 3-Oxododecanoyl-CoA  (cytosol)
   Genes: NOEMGP_10645 or NOEMGP_14215 or NOEMGP_15040

10. (S)-3-Hydroxydodecanoyl-CoA:NAD+ oxidoreductase, EC 1.1.1.35
   NAD + (S)-3-Hydroxydodecanoyl-CoA <=> H+ + NADH + 3-Oxododecanoyl-CoA  (cytosol)
   Genes: NOEMGP_10635 or NOEMGP_14205 or NOEMGP_15045

11. Hexanoyl-CoA:acetyl-CoA C-acyltransferase, EC 2.3.1.9, 2.3.1.16
   Acetyl-CoA + Hexanoyl-CoA <=> CoA + 3-Oxooctanoyl-CoA  (cytosol)
   Genes: NOEMGP_10645 or NOEMGP_14215 or NOEMGP_15040

12. (S)-Hydroxyoctanoyl-CoA:NAD+ oxidoreductase, EC 1.1.1.35
   NAD + (S)-Hydroxyoctanoyl-CoA <=> H+ + NADH + 3-Oxooctanoyl-CoA  (cytosol)
   Genes: NOEMGP_10635 or NOEMGP_14205 or NOEMGP_15045

13. rxn03796, EC 2.3.1.9, 2.3.1.16
   CoA + Benzoyl acetyl-CoA <=> H+ + Acetyl-CoA + Benzoyl-CoA  (cytosol)
   Genes: NOEMGP_10645 or NOEMGP_14215 or NOEMGP_15040

14. Acyl-CoA:acetyl-CoA C-acyltransferase, EC 2.3.1.9, 2.3.1.16
   Acetyl-CoA + Acyl-CoA <=> CoA + 3-Oxoacyl-CoA  (cytosol)
   Genes: NOEMGP_10645 or NOEMGP_14215 or NOEMGP_15040

15. (3S)-3-Hydroxyacyl-CoA:NAD+ oxidoreductase, EC 1.1.1.35
   NAD + (S)-3-Hydroxyacyl-CoA <=> H+ + NADH + 3-Oxoacyl-CoA  (cytosol)
   Genes: NOEMGP_10635 or NOEMGP_14205 or NOEMGP_15045

16. Lauroyl-CoA:acetyl-CoA C-acyltransferase, EC 2.3.1.9, 2.3.1.16
   Acetyl-CoA + Lauroyl-CoA <=> CoA + 3-Oxotetradecanoyl-CoA  (cytosol)
   Genes: NOEMGP_10645 or NOEMGP_14215 or NOEMGP_15040

17. (S)-3-Hydroxytetradecanoyl-CoA:NAD+ oxidoreductase, EC 1.1.1.35
   H+ + NADH + 3-Oxotetradecanoyl-CoA => NAD + (S)-3-Hydroxytetradecanoyl-CoA  (cytosol)
   Genes: NOEMGP_10635 or NOEMGP_14205 or NOEMGP_15045

18. rxn07681, EC 2.3.1.9, 2.3.1.16
   Acetyl-CoA + OPC6-CoA <=> CoA + 3-Oxo-OPC8-CoA  (cytosol)
   Genes: NOEMGP_10645 or NOEMGP_14215 or NOEMGP_15040

19. rxn07680, EC 1.1.1.35
   NAD + 3-Hydroxy-OPC8-CoA <=> H+ + NADH + 3-Oxo-OPC8-CoA  (cytosol)
   Genes: NOEMGP_10635 or NOEMGP_14205 or NOEMGP_15045

20. rxn07685, EC 2.3.1.9, 2.3.1.16
   Acetyl-CoA + OPC4-CoA <=> CoA + 3-Oxo-OPC6-CoA  (cytosol)
   Genes: NOEMGP_10645 or NOEMGP_14215 or NOEMGP_15040

21. rxn07684, EC 1.1.1.35
   NAD + 3-Hydroxy-OPC6-CoA <=> H+ + NADH + 3-Oxo-OPC6-CoA  (cytosol)
   Genes: NOEMGP_10635 or NOEMGP_14205 or NOEMGP_15045

22. rxn07689, EC 2.3.1.9, 2.3.1.16
   Acetyl-CoA + (+)-7-Isojasmonic acid CoA <=> CoA + 3-Oxo-OPC4-CoA  (cytosol)
   Genes: NOEMGP_10645 or NOEMGP_14215 or NOEMGP_15040

23. rxn07688, EC 1.1.1.35
   NAD + 3-Hydroxy-OPC4-CoA <=> H+ + NADH + 3-Oxo-OPC4-CoA  (cytosol)
   Genes: NOEMGP_10635 or NOEMGP_14205 or NOEMGP_15045

24. rxn07727, EC 2.3.1.9, 2.3.1.16
   Acetyl-CoA + (4Z,7Z,10Z,13Z,16Z,19Z)-Docosahexaenoyl-CoA <=> CoA + (6Z,9Z,12Z,15Z,18Z,21Z)-3-Oxotetracosahexa-6,9,12,15,18,21-enoyl-CoA  (cytosol)
   Genes: NOEMGP_10645 or NOEMGP_14215 or NOEMGP_15040

25. rxn07743, EC 2.3.1.9, 2.3.1.16
   Acetyl-CoA + (4Z,7Z,10Z,13Z,16Z)-Docosapentaenoyl-CoA <=> CoA + (6Z,9Z,12Z,15Z,18Z)-3-Oxotetracosapenta-6,9,12,15,18-enoyl-CoA  (cytosol)
   Genes: NOEMGP_10645 or NOEMGP_14215 or NOEMGP_15040

26. 7-methyl-3-oxo-6-octenoyl-CoA:acetyl-CoA C-acyltransferase, EC 2.3.1.9, 2.3.1.16
   CoA + 7-Methyl-3-oxo-6-octenoyl-CoA <=> Acetyl-CoA + 5-Methylhex-4-enoyl-CoA  (cytosol)
   Genes: NOEMGP_10645 or NOEMGP_14215 or NOEMGP_15040

27. 3-methylcrotonyl-CoA:acetyl-CoA C-acyltransferase, EC 2.3.1.9, 2.3.1.16
   CoA + 5-Methyl-3-oxo-4-hexenoyl-CoA <=> H+ + Acetyl-CoA + Dimethylacryloyl-CoA  (cytosol)
   Genes: NOEMGP_10645 or NOEMGP_14215 or NOEMGP_15040

28. (S)-3-Hydroxybutanoyl-CoA:NAD+ oxidoreductase, EC 1.1.1.35
   NAD + (S)-3-Hydroxybutyryl-CoA <=> H+ + NADH + Acetoacetyl-CoA  (cytosol)
   Genes: NOEMGP_10635 or NOEMGP_14205 or NOEMGP_15045

29. 3alpha,7alpha,24-trihydroxy-5beta-cholestanoyl-CoA:NAD+ oxidoreductase, EC 1.1.1.35
   NAD + 3alpha,7alpha,24-Trihydroxy-5beta-cholestanoyl-CoA <=> H+ + NADH + 3alpha,7alpha-Dihydroxy-5beta-24-oxocholestanoyl-CoA  (cytosol)
   Genes: NOEMGP_10635 or NOEMGP_14205 or NOEMGP_15045

30. acetyl-CoA C-acyltransferase, putative / 3-ketoacyl-CoA thiolase, putative, EC 2.3.1.9, 2.3.1.16
   CoA + 3alpha,7alpha-Dihydroxy-5beta-24-oxocholestanoyl-CoA => Propionyl-CoA + Chenodeoxyglycocholoyl-CoA  (cytosol)
   Genes: NOEMGP_10645 or NOEMGP_14215 or NOEMGP_15040

31. 3alpha,7alpha,12alpha,24-tetrahydroxy-5beta-cholestanoyl-CoA:NAD+ oxidoreductase, EC 1.1.1.35
   NAD + 3alpha,7alpha,12alpha,24-Tetrahydroxy-5beta-cholestanoyl-CoA <=> H+ + NADH + 3alpha,7alpha,12alpha-Trihydroxy-5beta-24-oxocholestanoyl-CoA  (cytosol)
   Genes: NOEMGP_10635 or NOEMGP_14205 or NOEMGP_15045

32. 3alpha,7alpha,12alpha,24-tetrahydroxy-5beta-cholestanoyl-CoA:NAD+ oxidoreductase, EC 1.1.1.35
   NAD + (24R,25R)-3alpha,7alpha,12alpha,24-Tetrahydroxy-5beta-cholestan-26- oyl-CoA <=> H+ + NADH + 3alpha,7alpha,12alpha-Trihydroxy-5beta-24-oxocholestanoyl-CoA  (cytosol)
   Genes: NOEMGP_10635 or NOEMGP_14205 or NOEMGP_15045

33. (3S)-3-Hydroxyacyl-CoA:NAD+ oxidoreductase, EC 1.1.1.35
   NAD + (Hydroxymethylphenyl)succinyl-CoA <=> H+ + NADH + Benzoylsuccinyl-CoA  (cytosol)
   Genes: NOEMGP_10635 or NOEMGP_14205 or NOEMGP_15045

34. (S)-3-hydroxyacyl-CoA:NAD+ oxidoreductase, EC 1.1.1.35
   H+ + NADH + 3-Oxoadipyl-CoA => NAD + (3S)-3-Hydroxyadipyl-CoA  (cytosol)
   Genes: NOEMGP_10635 or NOEMGP_14205 or NOEMGP_15045

35. 3-hydroxy-5-methylhex-4-enoyl-CoA:NAD+ oxidoreductase, EC 1.1.1.35
   NAD + 3-Hydroxy-5-methylhex-4-enoyl-CoA <=> H+ + NADH + 5-Methyl-3-oxo-4-hexenoyl-CoA  (cytosol)
   Genes: NOEMGP_10635 or NOEMGP_14205 or NOEMGP_15045

36. 3-hydroxyacyl-CoA dehydrogenase (3-oxooctadecanoyl-CoA), EC 1.1.1.35
   NAD + (S)-3-Hydroxyoctadecanoyl-CoA => H+ + NADH + 3-Oxostearoyl-CoA  (cytosol)
   Genes: NOEMGP_10635 or NOEMGP_14205 or NOEMGP_15045

37. 3-ketoacyl-CoA thiolase, EC 2.3.1.9, 2.3.1.16
   CoA + 3-Oxostearoyl-CoA => H+ + Acetyl-CoA + Palmitoyl-CoA  (cytosol)
   Genes: NOEMGP_10645 or NOEMGP_14215 or NOEMGP_15040

38. 3-Hydroxy-2-methylpropanoate:NAD+ oxidoreductase, EC 1.1.1.35
   NAD + (2R)-3-hydroxy-2-methylpropanoate <=> H+ + NADH + (2S)-2-methyl-3-oxopropanoate  (cytosol)
   Genes: NOEMGP_10635 or NOEMGP_14205 or NOEMGP_15045